blankName (saracardoso/Metabolic_Models): Vitamin B6 metabolism
Organism: Homo sapiens
11 reactions and 8 genes.

1. MAR04064, EC 3.1.3.74
   H2O + pyridoxal-phosphate → Pi + pyridoxal  (cytosol)
   Genes: SH3BP1 or ENSG00000100101 or PHOSPHO2 or KLHL23 or PDXP
   Evidence: PMID 1322411, 14522954

2. MAR04065, EC 2.7.1.35
   ATP + pyridoxal → ADP + H+ + pyridoxal-phosphate  (cytosol)
   Genes: PDXK
   Evidence: PMID 6088736 Closed in the default model.

3. MAR04071, EC 1.1.3.12, 1.4.3.5
   H2O2 + pyridoxal → O2 + pyridoxine  (cytosol)
   Genes: PNPO
   Evidence: PMID 6088736, 9601034 Closed in the default model.

4. MAR04066, EC 2.7.1.35
   ATP + pyridoxine → ADP + H+ + pyridoxine-phosphate  (cytosol)
   Genes: PDXK
   Evidence: PMID 6088736 Closed in the default model.

5. MAR04067, EC 1.4.3.5
   O2 + pyridoxine-phosphate → H2O2 + pyridoxal-phosphate  (cytosol)
   Genes: PNPO
   Evidence: PMID 6088736, 9601034

6. MAR08725, EC 3.1.3.74
   H2O + pyridoxine-phosphate → Pi + pyridoxine  (cytosol)
   Genes: PHOSPHO2 or PDXP

7. MAR08102, EC 1.2.3.1
   H2O + O2 + pyridoxal → 4-pyridoxate + H2O2  (cytosol)
   Genes: AOX1

8. MAR04068, EC 2.7.1.35
   ATP + pyridoxamine → ADP + H+ + pyridoxamine-phosphate  (cytosol)
   Genes: PDXK
   Evidence: PMID 6088736 Closed in the default model.

9. MAR04069, EC 1.4.3.5
   H2O + O2 + pyridoxamine-phosphate → H+ + H2O2 + NH3 + pyridoxal-phosphate  (cytosol)
   Genes: PNPO
   Evidence: PMID 6088736, 9601034 Closed in the default model.

10. MAR08724, EC 3.1.3.74
   H2O + pyridoxamine-phosphate → Pi + pyridoxamine  (cytosol)
   Genes: PHOSPHO2 or PDXP Closed in the default model.

11. MAR04070, EC 1.4.3.5
   H2O + O2 + pyridoxamine → H+ + H2O2 + NH3 + pyridoxal  (cytosol)
   Genes: PNPO
   Evidence: PMID 6088736, 9601034